# Galactose Degradation/Leloir Pathway (SMP0449873)

Organism: Proteus mirabilis HI4320
Category: Metabolite Pathway / Metabolic
Propagated by homology from SMP0000903

## Description
The degradation of galactose, also known as Leloir pathway, requires 3 main enzymes once Beta-D-galactose has been converted to galactose through an Aldose-1-epimerase. These are: galactokinase , galactose-1-phosphate uridylyltransferase and UDP-glucose 4-epimerase. Beta-D-galactose can be uptaken from the environment through a galactose proton symporter. It can also be produced by lactose degradation involving a lactose permease to uptake lactose from the environment and a beta-galactosidase to turn lactose into Beta-D-galactose. Galactose is degraded through the following process: Beta-D-galactose is introduced into the cytoplasm through a galactose proton symporter, or it can be synthesized from an alpha lactose that is introduced into the cytoplasm through a lactose permease. Alpha lactose interacts with water through a beta-galactosidase resulting in a beta-D-glucose and beta-D-galactose. Beta-D-galactose is isomerized into D-galactose. D-Galactose undergoes phosphorylation through a galactokinase, hence producing galactose 1 phosphate. On the other side of the pathway, a gluose-1-phosphate (product of the interaction of alpha-D-glucose 6-phosphate with a phosphoglucomutase resulting in a alpha-D-glucose-1-phosphate, an isomer of Glucose 1-phosphate, or an isomer of Beta-D-glucose 1-phosphate) interacts with UTP and a hydrogen ion in order to produce a uridine diphosphate glucose. This is followed by the interaction of galactose-1-phosphate with an established amount of uridine diphosphate glucose through a galactose-1-phosphate uridylyltransferase, which in turn output a glucose-1-phosphate and a uridine diphosphate galactose. The glucose -1-phosphate is transformed into a uridine diphosphate glucose through UTP--glucose-1-phosphate uridylyltransferase. The product, uridine diphosphate glucose, can undergo a reversible reaction in which it can be turned into uridine diphosphategalactose through an UDP-glucose 4-epimerase, and so the cycle can keep going as long as more lactose or galactose is imported into the cell.